One subsystem of 4_gapfilling_aucome (AuReMe/MeneVal), a genome-scale metabolic model of an organism or community that the file does not name: 5 reactions and 11 genes.

1. Uroporphyrinogen decarboxylase
   uroporphyrinogen-III + 4 H+ => coproporphyrinogen III + 4 CO2  (cytosol)
   Genes: c4954

2. Coproporphyrinogen III oxidase, aerobic
   coproporphyrinogen III + 2 H+ + dioxygen => 2 CO2 + 2 H2O + protoporphyrinogen IX  (cytosol)
   Genes: (c2970) or (c4314) or (c4816) or (c3541)

3. Protoporphyrinogen oxidase
   3 dioxygen + protoporphyrinogen IX => protoporphyrin IX + 3 hydrogen peroxide  (cytosol)
   Genes: (c4721) or (c4797)

4. Mg-protoporphyrin IX magnesium-lyase
   ATP + protoporphyrin IX + Mg2+ + H2O => 3 H+ + Mg-protoporphyrin + phosphate + ADP  (cytosol)
   Genes: (c4687) or (c2813) or (c1773)

5. S-adenosyl-L-methionine:magnesium-protoporphyrin-IX
   Mg-protoporphyrin + S-adenosyl-L-methionine => magnesium-protoporphyrin IX 13-monomethyl ester + S-adenosyl-L-homocysteine  (cytosol)
   Genes: c1063

Subsystem: 3,8-divinyl-chlorophyllide a biosynthesis I (aerobic, light-dependent)